Lactobacillus amylovorus DSM 20531 (Tjmoutinho/Lactobacillus), a genome-scale metabolic model of Lactobacillus amylovorus DSM 20531: subsystems with one or two reactions
The model file names no subsystems; reactions are grouped by the subsystem or pathway that their identifiers have in BiGG, VMH, KEGG or MetaCyc, so a group may be only a fragment of its pathway.

Limonene and pinene degradation
- H2O + NAD + trans-2-Methyl-5-isopropylhexa-2,5-dienal <=> NADH + 2 H+ + trans-2-Methyl-5-isopropylhexa-2,5-dienoic acid in the cytosol. trans-2-Methyl-5-isopropylhexa-2,5-dienal dehydrogenase (EC 1.2.1.-), encoded by 1423723_._12_._peg_._2032.
- H2O + NAD + cis-2-Methyl-5-isopropylhexa-2,5-dienal <=> NADH + 2 H+ + cis-2-Methyl-5-isopropylhexa-2,5-dienoic acid in the cytosol. cis-2-Methyl-5-isopropylhexa-2,5-dienal dehydrogenase (EC 1.2.1.-), encoded by 1423723_._12_._peg_._2032.

S-adenosyl-L-methionine cycle I
- S-Ribosylhomocysteine => Homocysteine + 4-5-dihydroxy-2-3-pentanedione in the cytosol. S-ribosylhomocysteine lyase (EC 4.4.1.21), encoded by 1423723_._12_._peg_._2257 or 1423723_._12_._peg_._45.

Methane metabolism
- ATP + D-fructose-6-phosphate <=> ADP + H+ + D-fructose-1,6-bisphosphate in the cytosol. ATP:D-fructose-6-phosphate 1-phosphotransferase (EC 2.7.1.11), encoded by 1423723_._12_._peg_._2140 or (1423723_._12_._peg_._1263 or 1423723_._12_._peg_._1264).
- D-fructose-1,6-bisphosphate <=> Glycerone-phosphate + Glyceraldehyde3-phosphate in the cytosol. D-fructose-1,6-bisphosphate D-glyceraldehyde-3-phosphate-lyase (glycerone-phosphate-forming) (EC 4.1.2.13), encoded by 1423723_._12_._peg_._675.

(aminomethyl)phosphonate degradation
- H2O + PPi => 2 Phosphate + H+ in the cytosol. diphosphate phosphohydrolase (EC 3.6.1.1), encoded by 1423723_._12_._peg_._115.

beta-Alanine metabolism
- H2O + N-Acetyl-beta-alanine <=> Acetate + beta-Alanine in the cytosol. N-Acetyl-beta-alanine amidohydrolase (EC 3.5.1.21), encoded by 1423723_._12_._peg_._1057 or 1423723_._12_._peg_._1513.

Phosphonate and phosphinate metabolism
- CTP + Ciliatine <=> PPi + H+ + CMPciliatine in the cytosol. CTP:ethanolamine-phosphate cytidylyltransferase (EC 2.7.7.14), encoded by 1423723_._12_._peg_._577.

Ascorbate and aldarate metabolism
- D-Mucic acid => H2O + 5-Dehydro-4-deoxy-D-glucarate in the cytosol. galactarate hydro-lyase (5-dehydro-4-deoxy-D-glucarate-forming) (EC 4.2.1.42), encoded by 1423723_._12_._peg_._1495.
- Phosphate + H+ + GDP-L-galactose <=> GDP + L-Galactose 1-phosphate in the cytosol. rxn07493 (EC 2.7.7.-, 2.7.7.69), encoded by 1423723_._12_._peg_._2156.

Taurine and hypotaurine metabolism
- ATP + Acetate <=> ADP + Acetylphosphate in the cytosol. ATP:acetate phosphotransferase (EC 2.7.2.1, 2.7.2.15), encoded by 1423723_._12_._peg_._1331 or 1423723_._12_._peg_._1621 or 1423723_._12_._peg_._1909.
- Phosphate + Acetyl-CoA <=> CoA + Acetylphosphate in the cytosol. acetyl-CoA:phosphate acetyltransferase (EC 2.3.1.8), encoded by 1423723_._12_._peg_._1867.

pyruvate fermentation to opines
- H2O + NAD + beta-Alanopine <=> NADH + Pyruvate + H+ + beta-Alanine in the cytosol. N-(D-1-carboxyethyl)-beta-alanine:NAD+ oxidoreductase (beta-alanine-forming) (EC 1.5.1.26), encoded by 1423723_._12_._peg_._2076.

Phenylalanine metabolism
- NAD + CoA + Acetaldehyde <=> NADH + Acetyl-CoA + H+ in the cytosol. acetaldehyde:NAD+ oxidoreductase (CoA-acetylating) (EC 1.2.1.10), encoded by 1423723_._12_._peg_._1618.

Fatty Acid Degradation
- 2 Acetyl-CoA <=> CoA + Acetoacetyl-CoA in the cytosol. Acetyl-CoA:acetyl-CoA C-acetyltransferase (EC 2.3.1.9), encoded by 1423723_._12_._peg_._1788 or 1423723_._12_._peg_._1788.
- NAD + 1-Alcohol <=> NADH + H+ + RCHO in the cytosol. primary_alcohol:NAD+ oxidoreductase (EC 1.1.1.1, 1.1.1.71), encoded by 1423723_._12_._peg_._1618 or 1423723_._12_._peg_._2047 or 1423723_._12_._peg_._96.

L-proline biosynthesis II (from arginine)
- H2O + 2 H+ + Citrulline <=> CO2 + NH3 + Ornithine in the cytosol. L-Citrulline N5-carbamoyldihydrolase (EC 3.5.1.20), encoded by 1423723_._12_._peg_._2071 or 1423723_._12_._peg_._2239 or 1423723_._12_._peg_._26.

poly(ribitol phosphate) wall teichoic acid biosynthesis I (B. subtilis)
- UDP-N-acetyl-D-mannosamine + Undecaprenyl diphospho N-acetyl-glucosamine <=> UDP + N-Acetyl-beta-D-mannosaminyl-1,4-N-acetyl-D- glucosaminyldiphosphoundecaprenol in the cytosol. UDP-N-acetyl-D-mannosamine:N-acetyl-beta-D-glucosaminyldiphosphoundecaprenol beta-1,4-N-acetylmannosaminyltransferase (EC 2.4.1.187), encoded by 1423723_._12_._peg_._1689.

Steroid biosynthesis
- S-Adenosyl-L-methionine + Cycloartenol <=> S-Adenosyl-homocysteine + H+ + 24-Methylenecycloartanol in the cytosol. rxn07312 (EC 2.1.1.41), encoded by 1423723_._12_._peg_._2075.
- S-Adenosyl-L-methionine + Zymosterol <=> S-Adenosyl-homocysteine + H+ + Fecosterol in the cytosol. S-Adenosyl-L-methionine:zymosterol C-methyltransferase (EC 2.1.1.41), encoded by 1423723_._12_._peg_._2075.

fructan biosynthesis
- 2 Sucrose <=> D-Glucose + 1F-beta-D-Fructosylsucrose in the cytosol. sucrose:sucrose 1'-beta-D-fructosyltransferase (EC 2.4.1.99), encoded by 1423723_._12_._peg_._1691 or 1423723_._12_._peg_._682.

glycerol degradation I
- Glycerol [cytosol] <=> Glycerol [extracellular]. glycerol transport in/out via diffusion reversible, encoded by 1423723_._12_._peg_._1632 or 1423723_._12_._peg_._649.

citrate lyase activation
- ATP + Dephospho-CoA <=> Adenine + 2'-(5''-triphosphoribosyl)-3'-dephospho-CoA in the cytosol. ATP:3'-dephospho-CoA 5-triphosphoribosyltransferase (EC 2.4.2.52, 2.7.8.25), encoded by 1423723_._12_._peg_._1939.

Clavulanic acid biosynthesis
- L-Arginine + Glyceraldehyde3-phosphate <=> Phosphate + H+ + L-N2-(2-Carboxyethyl)arginine in the cytosol. rxn03762 (EC 2.5.1.66), encoded by 1423723_._12_._peg_._958.

Carbon fixation in photosynthetic organisms
- Sedoheptulose 1,7-bisphosphate <=> Glycerone-phosphate + D-Erythrose4-phosphate in the cytosol. Sedoheptulose 1,7-bisphosphate D-glyceraldehyde-3-phosphate-lyase (EC 4.1.2.-, 4.1.2.13), encoded by 1423723_._12_._peg_._675.
- Phosphate + D-fructose-6-phosphate => H2O + Acetylphosphate + D-Erythrose4-phosphate in the cytosol. D-fructose-6-phosphate D-erythrose-4-phosphate-lyase (adding phosphate; acetyl-phosphate-forming) (EC 4.1.2.22), encoded by 1423723_._12_._peg_._1764.

Synthesis and degradation of ketone bodies
- H2O + Acetyl-CoA + Acetoacetyl-CoA => CoA + H+ + HMG-CoA in the cytosol. acetyl-CoA:acetoacetyl-CoA C-acetyltransferase (thioester-hydrolysing, carboxymethyl-forming) (EC 2.3.3.10, 4.1.3.5), encoded by 1423723_._12_._peg_._1790.

Ether lipid metabolism
- CMP + 2 H+ + Plasmenylethanolamine <=> CDPethanolamine + 1-Alkenyl-2-acylglycerol in the cytosol. rxn07261 (EC 2.7.8.1), encoded by 1423723_._12_._peg_._1978.
- CDPethanolamine + 1-Alkyl-2-acylglycerol <=> CMP + 2 H+ + 1-Alkyl-2-acylglycerophosphoethanolamine in the cytosol. CDPethanolamine:1-alkyl-2-acylglycerol ethanolaminephosphotransferase (EC 2.7.8.1), encoded by 1423723_._12_._peg_._1978.

succinoglycan biosynthesis
- UDP-galactose + Undecaprenylphosphate <=> UMP + alpha-D-Galactosyl-diphosphoundecaprenol in the cytosol. UDP galactose:undecaprenyl-phosphate galactose phosphotransferase (EC 2.7.8.6), encoded by 1423723_._12_._peg_._1468.

Polycyclic aromatic hydrocarbon degradation
- H2O + NAD + 1-Hydroxy-2-naphthaldehyde <=> NADH + 2 H+ + 1-Hydroxy-2-naphthoate in the cytosol. rxn03921 (EC 1.2.1.-), encoded by 1423723_._12_._peg_._2032.
- H2O + NAD + o-Formylbenzoic acid <=> NADH + 2 H+ + Phthalate in the cytosol. 2-formylbenzoate:NAD+ oxidoreductase (EC 1.2.1.78), encoded by 1423723_._12_._peg_._2032.

Lysine degradation
- 2-Oxo-6-aminocaproate => H2O + H+ + delta1-Piperideine-2-carboxylate in the cytosol. 6-Amino-2-oxohexanoate cyclation, no gene assigned.

Flavone and flavonol biosynthesis
- S-Adenosyl-L-methionine + Apigenin <=> S-Adenosyl-homocysteine + H+ + Acacetin in the cytosol. S-Adenosyl-L-methionine:5,7,4'-trihydroxyflavone 4'-O-methyltransferase (EC 2.1.1.75), encoded by 1423723_._12_._peg_._282.

Butanoate metabolism
- ACTN <=> (S)-Acetoin in the cytosol. (R)-Acetoin racemase (EC 5.1.2.4), encoded by 1423723_._12_._peg_._392.

rubber biosynthesis
- Isopentenyldiphosphate + Farnesyldiphosphate => PPi + H+ + trans,trans,cis-Geranylgeranyl diphosphate in the cytosol. Farnesyl diphosphate:Isopentenyl diphosphate farnesyl cistransferase (EC 2.5.1.-), encoded by 1423723_._12_._peg_._275.

Nitrogen metabolism
- H2O + NADP + Nitrite <=> NADPH + H+ + Nitrate in the cytosol. nitrite:NADP+ oxidoreductase (EC 1.7.1.2, 1.7.1.3), encoded by 1423723_._12_._peg_._1311.

sophoraflavanone G biosynthesis
- DMAPP + Leachianone G <=> PPi + H+ + Sophoraflavanone G in the cytosol. dimethylallyl-diphosphate:leachianone-G 2''-dimethylallyltransferase (EC 2.5.1.71), encoded by 1423723_._12_._peg_._549.

glycerol degradation V
- Phosphoenolpyruvate + Glycerone <=> Pyruvate + Glycerone-phosphate in the cytosol. Phosphoenolpyruvate:glycerone phosphotransferase (EC 2.7.1.121), encoded by 1423723_._12_._peg_._1631 or 1423723_._12_._peg_._1631 or 1423723_._12_._peg_._1630 or 1423723_._12_._peg_._1629.

heterolactic fermentation
- NAD + 6-Phospho-D-gluconate <=> NADH + CO2 + D-Ribulose5-phosphate in the cytosol. rxn11040 (EC 1.1.1.343, 1.1.1.44), encoded by 1423723_._12_._peg_._1245.

Tryptophan metabolism
- H2O + NADP + 5-(2'-Formylethyl)-4,6-dihydroxypicolinate <=> NADPH + 2 H+ + 5-(2'-Carboxyethyl)-4,6-dihydroxypicolinate in the cytosol. rxn03366 (EC 1.2.1.-), encoded by 1423723_._12_._peg_._2032.
- H2O + NAD + 5-(2'-Formylethyl)-4,6-dihydroxypicolinate <=> NADH + 2 H+ + 5-(2'-Carboxyethyl)-4,6-dihydroxypicolinate in the cytosol. rxn03365 (EC 1.2.1.-), encoded by 1423723_._12_._peg_._2032.

ATP biosynthesis
- ADP [cytosol] + Phosphate [cytosol] + 4 H+ [extracellular] <=> H2O [cytosol] + ATP [cytosol] + 3 H+ [cytosol]. F(1)-ATPase (EC 3.6.3.14, 7.1.2.2), encoded by 1423723_._12_._peg_._1943 and 1423723_._12_._peg_._1944 and 1423723_._12_._peg_._1945 and 1423723_._12_._peg_._1946 and 1423723_._12_._peg_._1947.

D-Alanine metabolism
- L-Alanine <=> D-Alanine in the cytosol. alanine racemase (EC 5.1.1.1), encoded by 1423723_._12_._peg_._929 or 1423723_._12_._peg_._1387.
- ATP + 2 D-Alanine => ADP + Phosphate + H+ + Ala-Ala in the cytosol. D-AlanineD-Alanine ligase (ADP-forming) (EC 6.3.2.4), no gene assigned.

Citrate cycle (TCA cycle)
- L-Malate <=> H2O + Fumarate in the cytosol. (S)-malate hydro-lyase (fumarate-forming) (EC 4.2.1.2), encoded by 1423723_._12_._peg_._2082.

Lipopolysaccharide biosynthesis
- CTP + KDO => PPi + H+ + CMP-KDO in the cytosol. CTP:3-deoxy-D-manno-octulosonate cytidylyltransferase (EC 2.7.7.38), encoded by 1423723_._12_._peg_._274.

superpathway of methylglyoxal degradation
- D-Lactate + Ubiquinone-8 => Pyruvate + Ubiquinol-8 in the cytosol. D-lactate dehydrogenase (EC 1.1.-.-, 1.1.2.4, 1.1.5.-), encoded by 1423723_._12_._peg_._1157.

aerobic respiration I (cytochrome c)
- NADH + H+ + Ubiquinone-8 => NAD + Ubiquinol-8 in the cytosol. dihydronicotinamide adenine dinucleotide-coenzyme Q reductase (EC 1.6.5.2, 1.6.5.3, 1.6.5.9), encoded by 1423723_._12_._peg_._530 or 1423723_._12_._peg_._712.

dibenzothiophene desulfurization
- H2O + 2'-Hydroxybiphenyl-2-sulfinate <=> Sulfite + 2-Biphenylol in the cytosol. 2'-hydroxybiphenyl-2-sulfinate sulfohydrolase (EC 3.13.1.3), encoded by 1423723_._12_._peg_._1332.

lactose degradation II
- H2O + 3-Ketolactose <=> beta-D-Glucose + 3-Keto-beta-D-galactose in the cytosol. 3-Ketolactose galactohydrolase (EC 3.2.1.23), encoded by 1423723_._12_._peg_._531.

Carotenoid biosynthesis
- Violaxanthin <=> Neoxanthin in the cytosol. violaxanthin-neoxanthin isomerase (epoxide-opening) (EC 5.3.99.9), encoded by 1423723_._12_._peg_._1010 or 1423723_._12_._peg_._848.
- 9'-cis-Neoxanthin <=> 9-cis-Violaxanthin in the cytosol. violaxanthin-neoxanthin isomerase (epoxide-opening) (EC 5.3.99.9), encoded by 1423723_._12_._peg_._1010 or 1423723_._12_._peg_._848.

Cyanoamino acid metabolism
- (Z)-Phenylacetaldehyde oxime <=> H2O + Benzyl cyanide in the cytosol. (Z)-phenylacetaldehyde-oxime hydro-lyase (EC 4.99.1.7), encoded by 1423723_._12_._peg_._929.

Phenylalanine, tyrosine and tryptophan biosynthesis
- 5-Dehydroquinate => H2O + 3-Dehydroshikimate in the cytosol. 3-Dehydroquinate hydro-lyase (EC 4.2.1.10), encoded by 1423723_._12_._peg_._72.

Metabolism of xenobiotics by cytochrome P450
- NADH + H+ + Chloral hydrate <=> H2O + NAD + Trichloroethanol in the cytosol. Trichloroethanol:NAD+ oxidoreductase (EC 1.1.1.1), encoded by 1423723_._12_._peg_._1618 or 1423723_._12_._peg_._2047 or 1423723_._12_._peg_._96.

Glycerolipid metabolism
- ATP + Glycerol <=> ADP + H+ + Glycerol-3-phosphate in the cytosol. ATP:glycerol 3-phosphotransferase (EC 2.7.1.30), encoded by 1423723_._12_._peg_._1326.
- NAD + Glycerol <=> NADH + H+ + D-Glyceraldehyde in the cytosol. Glycerol:NAD+ oxidoreductase (EC 1.1.1.-, 1.1.1.1, 1.1.1.21), encoded by 1423723_._12_._peg_._1618 or 1423723_._12_._peg_._2047 or 1423723_._12_._peg_._96.

Glycosphingolipid biosynthesis - ganglio series
- CMP-N-acetylneuraminate + GM3 <=> CMP + H+ + GD3 in the cytosol. CMP-N-acetylneuraminate:alpha-N-acetylneuraminyl-2,3-beta-D-galactoside alpha-2,8-N-acetylneuraminyltransferase (EC 2.4.99.8), encoded by 1423723_._12_._peg_._405.
- H2O + GM1 <=> Galactose + GM2 in the cytosol. D-Galactosyl-N-acetyl-D-galactosaminyl-(N-acetylneuraminyl)-D- galactosyl-D-glucosylceramide galactohydrolase (EC 3.2.1.23), encoded by 1423723_._12_._peg_._531.

Benzoate degradation
- H+ + 4-Carboxymuconolactone => CO2 + 3-oxoadipate-enol-lactone in the cytosol. 4-Carboxymuconolactone carboxy-lyase (EC 4.1.1.44), encoded by 1423723_._12_._peg_._1622 or 1423723_._12_._peg_._707.
- H2O + NADP + CO2 + Quinol => NADPH + O2 + 2 H+ + 4-Hydroxybenzoate in the cytosol. 4-hydroxybenzoate,NADPH:oxygen oxidoreductase (1-hydroxylating, decarboxylating) (EC 1.14.13.64), no gene assigned.

L-methionine salvage from L-homocysteine
- Homocysteine + S-Methyl-L-methionine <=> 2 L-Methionine + H+ in the cytosol. S-methylmethionine homocysteine transmethylase (EC 2.1.1.10), encoded by 1423723_._12_._peg_._2191.

vicianin bioactivation
- Mandelonitrile + Vicianose <=> H2O + (R)-Vicianin in the cytosol. rxn02604 (EC 3.2.1.119), encoded by 1423723_._12_._peg_._1543.

L-lysine biosynthesis V
- NADPH + H+ + N2-Acetyl-L-aminoadipyl-delta-phosphate => NADP + Phosphate + N2-Acetyl-L-aminoadipate semialdehyde in the cytosol. rxn04658 (EC 1.2.1.-), encoded by 1423723_._12_._peg_._2032.

Drug metabolism - other enzymes
- PRPP + 5-FU <=> PPi + 5-Fluorouridine monophosphate in the cytosol. 5-fluorouridine monophosphate:diphosphate phospho-alpha-D-ribosyl-transferase (EC 2.4.2.10), encoded by 1423723_._12_._peg_._601 or 1423723_._12_._peg_._602.
- H2O + H+ + 5'-Deoxy-5-fluorocytidine <=> NH3 + Doxifluridine in the cytosol. 5'-deoxy-5-fluorocytidine aminohydrolase (EC 3.5.4.5), encoded by 1423723_._12_._peg_._408.

C5-Branched dibasic acid metabolism
- CO2 + 2-Oxobutyrate <=> H+ + Methyloxaloacetate in the cytosol. methyloxaloacetate carboxy-lyase (2-oxobutanoate-forming) (EC 4.1.1.3), encoded by 1423723_._12_._peg_._155.

Tyrosine metabolism
- O2 + 2 p-hydroxyphenylpyruvate <=> 2 CO2 + 2 4-Hydroxyphenylacetate in the cytosol. 4-Hydroxyphenylpyruvate:oxygen oxidoreductase (decarboxylating) (EC 1.2.3.13), encoded by 1423723_._12_._peg_._1244.
- NAD + 3,4-Dihydroxyphenylethyleneglycol <=> NADH + H+ + 3,4-Dihydroxymandelaldehyde in the cytosol. 3,4-Dihydroxyphenylethyleneglycol:NAD+ oxidoreductase (EC 1.1.1.1), encoded by 1423723_._12_._peg_._1618 or 1423723_._12_._peg_._2047 or 1423723_._12_._peg_._96.

sedoheptulose bisphosphate bypass
- ATP + Sedoheptulose7-phosphate <=> ADP + H+ + Sedoheptulose 1,7-bisphosphate in the cytosol. ATP:Sedoheptulose 7-phosphate 1-phosphotransferase (EC 2.7.1.11), encoded by 1423723_._12_._peg_._2140 or (1423723_._12_._peg_._1263 or 1423723_._12_._peg_._1264).

pentose phosphate pathway (oxidative branch) I
- NADP + D-glucose-6-phosphate <=> NADPH + H+ + 6-phospho-D-glucono-1-5-lactone in the cytosol. D-glucose-6-phosphate:NADP+ 1-oxidoreductase (EC 1.1.1.363, 1.1.1.49), encoded by 1423723_._12_._peg_._768.

Folate biosynthesis
- ATP + L-Glutamate + Dihydropteroate => ADP + Phosphate + H+ + Dihydrofolate in the cytosol. 7,8-dihydropteroate:L-glutamate ligase (ADP-forming) (EC 6.3.2.12, 6.3.2.17), encoded by 1423723_._12_._peg_._1966 and 1423723_._12_._peg_._1966.
- ATP + L-Glutamate + Tetrahydrofolate => ADP + Phosphate + H+ + THF-L-glutamate in the cytosol. Tetrahydrofolate:L-glutamate gamma-ligase (ADP-forming) (EC 6.3.2.17), encoded by 1423723_._12_._peg_._1966 and 1423723_._12_._peg_._1966.

2'-deoxymugineic acid phytosiderophore biosynthesis
- 3 S-Adenosyl-L-methionine <=> 4 H+ + 3 5-Methylthioadenosine + Nicotianamine in the cytosol. S-adenosyl-L-methionine:S-adenosyl-L-methionine 3-amino-3-carboxypropyltransferase (EC 2.5.1.43), encoded by 1423723_._12_._peg_._247.

superpathway of pentose and pentitol degradation
- D-Arabinonate <=> H2O + 2-Dehydro-3-deoxy-D-xylonate in the cytosol. D-Arabinonate hydro-lyase (EC 4.2.1.5), encoded by 1423723_._12_._peg_._1721 or 1423723_._12_._peg_._1812.

L-isoleucine degradation I
- NAD + CoA + 3MOP => NADH + CO2 + 2-Methylbutyryl-CoA in the cytosol. (S)-3-methyl-2-oxopentanoate:NAD+ 2-oxidoreductase (CoA-methylbutanoylating) (EC 1.2.1.-, 1.2.1.25), no gene assigned.

superpathway of chorismate metabolism
- 1-4-Dihydroxy-2-naphthoate + Farnesylfarnesylgeraniol => CO2 + PPi + 2-Demethylmenaquinol 8 in the cytosol. 1,4-dihydroxy-2-naphthoate octaprenyltransferase (EC 2.5.1.74), no gene assigned.
- S-Adenosyl-L-methionine + 2-Demethylmenaquinol 8 => S-Adenosyl-homocysteine + H+ + Menaquinol 8 in the cytosol. S-adenosylmethione:2-demthylmenaquinole methyltransferase (menaquinone 8) (EC 2.1.1.163), no gene assigned.

L-leucine degradation I
- NAD + CoA + 4MOP => NADH + CO2 + Isovaleryl-CoA in the cytosol. 4-methyl-2-oxopentanoate:NAD+ oxidoreductase (CoA-mehtylpropanoylating) (EC 1.2.1.25), no gene assigned.

enterobacterial common antigen biosynthesis
- UDP-N-acetylglucosamine + Undecaprenylphosphate => UMP + Undecaprenyl diphospho N-acetyl-glucosamine in the cytosol. UDP-N-acetyl-D-glucosamine:undecaprenyl-phosphate N-acetyl-D-glucosamine phosphotransferase (EC 2.7.8.33), no gene assigned.